Path2Models BMID000000142669: Reactions with no subsystem
Organism: Chamaesiphon minutus PCC 6605
17 reactions and 26 genes.

reaction | equation | compartment | EC | gene rule | PMID
succinate:acceptor oxidoreductase | AH2 + fumarate(2-) ⇌ succinate(2-) + an oxidized electron acceptor | intracellular | 1.3.99.1 | Cha6605_4666 or Cha6605_4667 or Cha6605_4668 | -
O3-acetyl-L-serine:thiosulfate 2-amino-2-carboxyethyltransferase (reducing, L-cysteine-forming) | H(+) + thioredoxin + trioxidosulfanidosulfate(1-) + O-acetyl-L-serine zwitterion ⇌ thioredoxin disulfide + acetate + L-cysteine zwitterion + HSO(3)(-) | intracellular | 2.5.1.47, 2.5.1.49, 4.2.99.8 | Cha6605_0448 or Cha6605_1385 or Cha6605_2791 | -
citrate oxaloacetate-lyase (forming acetate from the pro-S carboxymethyl group of citrate) | citrate ⇌ acetate + oxaloacetate | intracellular | 4.1.3.6 | Cha6605_5173 | -
2-Acetolactate pyruvate-lyase (carboxylating) | pyruvate + 2-Hydroxyethyl-ThPP ⇌ H(+) + 2-acetyllactate + Thiamine diphosphate | intracellular | 2.2.1.6 | Cha6605_0649 or Cha6605_0680 or Cha6605_0776 | -
methanol:hydrogen-peroxide oxidoreductase | 2 H2O + formaldehyde ⇌ methanol + hydrogen peroxide | intracellular | 1.11.1.21, 1.11.1.6, 1.11.1.7 | Cha6605_3906 or Cha6605_1550 | -
citrate hydroxymutase | isocitrate(3-) ⇌ citrate | intracellular | 4.2.1.3 | Cha6605_3954 | -
2-oxoglutarate:[dihydrolipoyllysine-residue succinyltransferase]-lipoyllysine 2-oxidoreductase (decarboxylating, acceptor-succinylating) | 2 H(+) + 2-oxoglutarate + Enzyme N6-(lipoyl)lysine ⇌ CO(2) + [Dihydrolipoyllysine-residue succinyltransferase] S-succinyldihydrolipoyllysine | intracellular | 1.2.4.2 | Cha6605_5068 | -
pyruvate:NAD+ 2-oxidoreductase (CoA-acetylating) | CoA + pyruvate + NAD(+) ⇌ NADH(2-) + CO(2) + acetyl-CoA(4-) | intracellular | 1.2.1.-, 1.2.1.51, 1.2.4.1, 1.8.1.4, 2.3.1.12 | Cha6605_3070 or Cha6605_3355 or Cha6605_3966 or Cha6605_5068 | -
Acetyl-CoA:carbon-dioxide ligase (ADP-forming) | acetyl-CoA(4-) + Carboxybiotin-carboxyl-carrier protein ⇌ malonyl-CoA(5-) + Holo-[carboxylase] | intracellular | 6.4.1.2 | Cha6605_3716 or Cha6605_4394 or Cha6605_5377 or Cha6605_5416 | -
biotin-carboxyl-carrier-protein:carbon-dioxide ligase (ADP-forming) | ATP + bicarbonate + Holo-[carboxylase] ⇌ Carboxybiotin-carboxyl-carrier protein + ADP + phosphate | intracellular | 6.3.4.14 | Cha6605_5377 or Cha6605_3716 or Cha6605_4394 or Cha6605_5416 | -
2-Oxoglutarate dehydrogenase complex | CoA + 2-oxoglutarate + NAD(+) ⇌ NADH(2-) + CO(2) + succinyl-CoA(5-) | intracellular | 1.2.1.52, 1.2.4.2, 1.8.1.4, 2.3.1.61 | Cha6605_5068 | -
RXN-13158.c | NAD(+) + (2R,3S)-3-isopropylmalate(2-) ⇌ NADH(2-) + CO(2) + 4-methyl-2-oxopentanoate | intracellular | 1.1.1.85 | Cha6605_4230 | -
L-Histidinol:NAD+ oxidoreductase | 3 H(+) + 2 NADH(2-) + L-histidine zwitterion ⇌ L-histidinol(1+) + H2O + 2 NAD(+) | intracellular | 1.1.1.23 | Cha6605_4040 | -
3-isopropylmalate dehydratase | (2S)-2-isopropylmalate(2-) ⇌ (2R,3S)-3-isopropylmalate(2-) | intracellular | 4.2.1.33 | Cha6605_3345 or Cha6605_3350 | -
BIOMASS_REACTION | glycine + L-tyrosine zwitterion + L-aspartate(1-) + L-lysinium(1+) + L-threonine zwitterion + L-isoleucine zwitterion + L-leucine zwitterion + L-valine zwitterion + L-argininium(1+) + L-asparagine zwitterion + glutamate(1-) + L-glutamine zwitterion + L-proline + L-histidine zwitterion + L-alanine zwitterion + L-serine + L-cysteine zwitterion + L-methionine zwitterion + L-phenylalanine + L-tryptophan zwitterion + AMP + GMP(3-) + CMP + UMP(2-) + dAMP + dGMP(2-) + dCMP(2-) + dTMP + glycogen + ATP → ADP + phosphate + biomass | biomass | - | - | -
R07465 | 2-iminoacetate + C15815 + L-tyrosine zwitterion ⇌ 4-methyl-5-(2-phosphonatooxyethyl)thiazole(2-) | intracellular | - | Cha6605_2423 | -
R07464 | 4-methyl-5-(2-phosphonatooxyethyl)thiazole(2-) ⇌ C15815 + 1-deoxy-D-xylulose 5-phosphate(2-) + L-tyrosine zwitterion | intracellular | - | Cha6605_2423 | -

Genes: Cha6605_4666, Cha6605_4667, Cha6605_4668, Cha6605_5377, Cha6605_3716, Cha6605_4394, Cha6605_5416, Cha6605_0448, Cha6605_1385, Cha6605_2791, Cha6605_0649, Cha6605_0680, Cha6605_0776, Cha6605_3906, Cha6605_1550, Cha6605_2423, Cha6605_3954, Cha6605_3070, Cha6605_3355, Cha6605_3966, Cha6605_5068, Cha6605_5173, Cha6605_4230, Cha6605_3345, Cha6605_3350, Cha6605_4040